Propanoate metabolism in Clostridium saccharoperbutylacetonicum N1-4(HMT)
Subsystem of Path2Models BMID000000142077, a genome-scale metabolic model of Clostridium saccharoperbutylacetonicum N1-4(HMT). It holds 15 reactions and 28 genes.
The model assigns no subsystems; reactions are grouped by the KEGG pathway of their KEGG reaction, so a group may be only a fragment of its pathway. Arrows are two-way because the pipeline did not curate directions.

1. Acetoacetate carboxy-lyase (acetone-forming) (MNXR472_i), EC 4.1.1.4
   H(+) + acetoacetate <=> CO(2) + acetone  (intracellular)
   Genes: Cspa_c56910

2. beta-alanine:2-oxoglutarate aminotransferase (MNXR32735_i), EC 2.6.1.19, 2.6.1.55
   3-oxopropanoate + L-glutamate <=> beta-alanine zwitterion + 2-oxoglutarate  (intracellular)
   Genes: Cspa_c41400

3. L-Alanine:3-oxopropanoate aminotransferase (MNXR738_i), EC 2.6.1.18
   3-oxopropanoate + L-alanine zwitterion <=> beta-alanine zwitterion + pyruvate  (intracellular)
   Genes: Cspa_c41400

4. glycerone-phosphate phosphate-lyase (methylglyoxal-forming) (MNXR3520_i), EC 4.2.3.3
   methylglyoxal + phosphate <=> glycerone phosphate  (intracellular)
   Genes: Cspa_c00400

5. Propane-1,2-diol:NAD+ oxidoreductase (MNXR15004_i), EC 1.1.1.77
   H(+) + NADH(2-) + (S)-lactaldehyde <=> propane-1,2-diol + NAD(+)  (intracellular)
   Genes: Cspa_c38150

6. propanal:NAD+ oxidoreductase (CoA-acylating) (MNXR3606_i), EC 1.2.1.10, 1.2.1.27
   H(+) + NADH(2-) + propionyl-CoA(4-) <=> CoA + NAD(+) + propanal  (intracellular)
   Genes: Cspa_c56880

7. 2-Hydroxybutyrate:NAD+ oxidoreductase (MNXR96_i), EC 1.1.1.27
   H(+) + NADH(2-) + 2-oxobutanoate <=> 2-hydroxybutyrate + NAD(+)  (intracellular)
   Genes: Cspa_c10970 or Cspa_c55730

8. Acetyl-CoA:carbon-dioxide ligase (ADP-forming) (MNXR358_i), EC 6.4.1.2
   H(+) + malonyl-CoA(5-) + ADP + phosphate <=> acetyl-CoA(4-) + ATP + bicarbonate  (intracellular)
   Genes: Cspa_c11670 or Cspa_c11690 or Cspa_c11700 or Cspa_c11710 or Cspa_c29300 or Cspa_c29310 or Cspa_c29320 or Cspa_c29330

9. Acetyl-CoA:acetyl-CoA C-acetyltransferase (MNXR341_i), EC 2.3.1.16, 2.3.1.9
   CoA + acetoacetyl-CoA(4-) <=> 2 acetyl-CoA(4-)  (intracellular)
   Genes: Cspa_c06180 or Cspa_c17310 or Cspa_c20520 or Cspa_c50320

10. Acetyl-CoA:propanoate CoA-transferase (MNXR8460_i), EC 2.8.3.1
   acetate + propionyl-CoA(4-) <=> acetyl-CoA(4-) + propionate  (intracellular)
   Genes: Cspa_c20850

11. Acetoacetyl-CoA:acetate CoA-transferase (MNXR340_i), EC 2.8.3.8
   acetoacetate + acetyl-CoA(4-) <=> acetoacetyl-CoA(4-) + acetate  (intracellular)
   Genes: Cspa_c21000 or Cspa_c22630 or Cspa_c56890

12. ATP:propanoate phosphotransferase (MNXR4375_i), EC 2.7.2.1, 2.7.2.15
   ATP + propionate <=> propanoyl phosphate + ADP  (intracellular)
   Genes: Cspa_c13020 or Cspa_c30040

13. propanoyl-CoA:phosphate propanoyltransferase (MNXR4501_i), EC 2.3.1.8, 2.3.1.n10
   CoA + propanoyl phosphate <=> propionyl-CoA(4-) + phosphate  (intracellular)
   Genes: Cspa_c13010

14. propanoyl-CoA:formate C-propanoyltransferase (MNXR3938_i), EC 2.3.1.54
   formate + propionyl-CoA(4-) <=> CoA + 2-oxobutanoate  (intracellular)
   Genes: Cspa_c25010 or Cspa_c47390

15. lactoyl-CoA:propanoate CoA-transferase (MNXR14826_i), EC 2.8.3.1
   (S)-lactate + propionyl-CoA(4-) <=> lactoyl-CoA(4-) + propionate  (intracellular)
   Genes: Cspa_c20850